One subsystem of AGORA 1.03 Peptostreptococcus stomatis DSM 17678, a genome-scale metabolic model of Peptostreptococcus stomatis DSM 17678: 18 reactions and 3 genes.

1. Hydrolysis of L-alanyl-L-aspartate
   L-alanyl-L-aspartate + Water <-> L-alanine + L-aspartate(1-)  (cytosol)
   Genes: g.2602.peg.23 or (g.2602.peg.896 or g.2602.peg.1373)

2. Hydrolysis of L-alanyl-L-glutamine
   L-alanyl-L-glutamine + Water <-> L-alanine + L-glutamine  (cytosol)
   Genes: g.2602.peg.23 or (g.2602.peg.896 or g.2602.peg.1373)

3. Hydrolysis of L-alanyl-L-glutamate
   L-alanyl-L-glutamate + Water <-> L-alanine + L-glutamate(1-)  (cytosol)
   Genes: g.2602.peg.23 or (g.2602.peg.1373 or g.2602.peg.896)

4. Hydrolysis of L-alanylglycine
   L-alanylglycine + Water <-> L-alanine + Glycine  (cytosol)
   Genes: g.2602.peg.23 or (g.2602.peg.896 or g.2602.peg.1373)

5. Hydrolysis of L-alanyl-L-histidine
   L-alanyl-L-histidine + Water <-> L-alanine + L-histidine  (cytosol)
   Genes: g.2602.peg.23 or (g.2602.peg.1373 or g.2602.peg.896)

6. Hydrolysis of L-alanyl-L-leucine
   L-alanyl-L-leucine + Water <-> L-alanine + L-leucine  (cytosol)
   Genes: g.2602.peg.23 or (g.2602.peg.896 or g.2602.peg.1373)

7. Hydrolysis of L-alanyl-L-threonine
   L-alanyl-L-threonine + Water <-> L-alanine + L-threonine  (cytosol)
   Genes: g.2602.peg.23 or (g.2602.peg.1373 or g.2602.peg.896)

8. Hydrolysis of L-methionyl-L-alanine
   Water + L-methionyl-L-alanine <-> L-alanine + L-methionine  (cytosol)
   Genes: g.2602.peg.23 or (g.2602.peg.896 or g.2602.peg.1373)

9. Hydrolysis of Glycyl-L-methionine
   Glycyl-L-methionine + Water <-> Glycine + L-methionine  (cytosol)
   Genes: g.2602.peg.23 or (g.2602.peg.896 or g.2602.peg.1373)

10. Hydrolysis of Glycyl-L-asparagine
   Glycyl-L-asparagine + Water <-> L-asparagine + Glycine  (cytosol)
   Genes: g.2602.peg.23 or (g.2602.peg.896 or g.2602.peg.1373)

11. Hydrolysis of Glycyl-L-aspartate
   Glycyl-L-aspartate + Water <-> L-aspartate(1-) + Glycine  (cytosol)
   Genes: g.2602.peg.23 or (g.2602.peg.896 or g.2602.peg.1373)

12. Hydrolysis of Glycyl-L-glutamine
   Glycyl-L-glutamine + Water <-> L-glutamine + Glycine  (cytosol)
   Genes: g.2602.peg.23 or (g.2602.peg.1373 or g.2602.peg.896)

13. Hydrolysis of Glycyl-L-glutamate
   Glycyl-L-glutamate + Water <-> L-glutamate(1-) + Glycine  (cytosol)
   Genes: g.2602.peg.23 or (g.2602.peg.896 or g.2602.peg.1373)

14. Hydrolysis of Glycylleucine, EC 3.4.11.2
   Glycylleucine + Water <-> Glycine + L-leucine  (cytosol)
   Genes: g.2602.peg.23 or (g.2602.peg.1373 or g.2602.peg.896)

15. Hydrolysis of Glycylphenylalanine, EC 3.4.11.2, 3.4.13
   Glycylphenylalanine + Water <-> Glycine + L-phenylalanine  (cytosol)
   Genes: g.2602.peg.23 or (g.2602.peg.1373 or g.2602.peg.896)

16. Hydrolysis of Prolylglycine, EC 3.4.13.18
   Glycylproline + Water <-> Glycine + L-proline  (cytosol)
   Genes: g.2602.peg.23 or (g.2602.peg.896 or g.2602.peg.1373)

17. Hydrolysis of Glycyl-L-tyrosine
   Glycyl-L-tyrosine + Water <-> Glycine + L-tyrosine  (cytosol)
   Genes: g.2602.peg.23 or (g.2602.peg.1373 or g.2602.peg.896)

18. Gly-Cys aminopeptidase
   Gly-Cys + Water -> L-cysteine + Glycine  (cytosol)
   Genes: g.2602.peg.23 or (g.2602.peg.1373 or g.2602.peg.896)

Genes: g.2602.peg.23, g.2602.peg.896, g.2602.peg.1373

Subsystem: Peptide metabolism